Path2Models BMID000000142162: Aminobenzoate degradation
Organism: Natronomonas moolapensis (strain DSM 18674 / JCM 14361 / 8.8.11)
1 reaction and 1 gene.
The model assigns no subsystems; reactions are grouped by the KEGG pathway of their KEGG reaction, so a group may be only a fragment of its pathway. Arrows are two-way because the pipeline did not curate directions.

- H2O + Benzoyl phosphate <-> 2 H(+) + benzoate + phosphate in the intracellular. Benzoyl phosphate phosphohydrolase (EC 3.6.1.7), encoded by NMLP_RS08845 [Nmlp_2860]. KEGG R01421.